One subsystem of . (ModelSEED/MicrobiomeNotebooks), a genome-scale metabolic model of Intestinimonas butyriciproducens: 7 reactions and 6 genes.
The model file names no subsystems; reactions are grouped by the subsystem or pathway that their identifiers have in BiGG, VMH, KEGG or MetaCyc, so a group may be only a fragment of its pathway.

1. (S)-lactaldehyde:NAD+ oxidoreductase, EC 1.2.1.-, 1.2.1.21, 1.2.1.22
   H2O + NAD + L-Lactaldehyde <-> NADH + 2 H+ + L-Lactate  (cytosol)
   Genes: GDCFAC_04855

2. (S)-Malate:NADP+ oxidoreductase(oxaloacetate-decarboxylating), EC 1.1.1.40
   NADP + L-Malate -> NADPH + CO2 + Pyruvate  (cytosol)
   Genes: GDCFAC_03680

3. ATP:pyruvate,phosphate phosphotransferase, EC 2.7.9.1
   ATP + Phosphate + Pyruvate -> PPi + AMP + Phosphoenolpyruvate + 2 H+  (cytosol)
   Genes: GDCFAC_14700

4. phosphate:oxaloacetate carboxy-lyase (adding phosphate;phosphoenolpyruvate-forming), EC 4.1.1.31
   H2O + CO2 + Phosphoenolpyruvate -> Phosphate + Oxaloacetate + H+  (cytosol)

5. oxaloacetate carboxy-lyase (pyruvate-forming), EC 1.1.1.38, 1.1.1.40, 4.1.1.112
   Oxaloacetate + H+ -> CO2 + Pyruvate  (cytosol)
   Genes: GDCFAC_03180

6. (R)-S-Lactoylglutathione hydrolase, EC 3.1.2.6
   H2O + (R)-S-Lactoylglutathione -> GSH + H+ + D-Lactate  (cytosol)
   Genes: GDCFAC_00400

7. (R)-S-Lactoylglutathione methylglyoxal-lyase (isomerizing), EC 4.4.1.5
   (R)-S-Lactoylglutathione <-> GSH + 2-Oxopropanal  (cytosol)
   Genes: GDCFAC_11210

Subsystem: Pyruvate metabolism